Folate biosynthesis - Listeria monocytogenes L99 (serotype 4a)
KEGG pathway lml00790
Organism: Listeria monocytogenes L99 (serotype 4a) (Prokaryotes > Bacteria > Bacilli > Listeria)
Derived from the reference map by orthology, which does not show that the pathway is active here.
Class: Metabolism > Metabolism of cofactors and vitamins

Molybdenum cofactor biosynthesis, GTP => molybdenum cofactor (module M00880, complete in this genome)
Step 1: GTP => (8S)-3',8-Cyclo-7,8-dihydroguanosine 5'-triphosphate. GTP + S-Adenosyl-L-methionine + Reduced acceptor <=> (8S)-3',8-Cyclo-7,8-dihydroguanosine 5'-triphosphate + 5'-Deoxyadenosine + L-Methionine + Acceptor (R09394, EC 4.1.99.22). Catalysed by GTP 3',8-cyclase: moaA (lmo4a_1056).
Step 2: (8S)-3',8-Cyclo-7,8-dihydroguanosine 5'-triphosphate => Precursor Z. (8S)-3',8-Cyclo-7,8-dihydroguanosine 5'-triphosphate + H2O <=> Precursor Z + Diphosphate (R11372, EC 4.6.1.17). Catalysed by cyclic pyranopterin monophosphate synthase: moaC (lmo4a_1055).
Step 3: Precursor Z => Molybdopterin. Precursor Z + 2 Thiocarboxy-[sulfur-carrier protein] <=> Molybdopterin + 2 Sulfur-carrier protein (R09395, EC 2.8.1.12). Catalysed by molybdopterin synthase catalytic subunit: moaE (lmo4a_1053).
Step 4: Molybdopterin => Adenylated molybdopterin. ATP + Molybdopterin <=> Diphosphate + Adenylated molybdopterin (R09726, EC 2.7.7.75). Catalysed by molybdopterin adenylyltransferase: moaB (lmo4a_1057).
Step 5: Adenylated molybdopterin => Molybdoenzyme molybdenum cofactor. Adenylated molybdopterin + Molybdate <=> Molybdoenzyme molybdenum cofactor + AMP + H2O (R09735, EC 2.10.1.1). Catalysed by molybdopterin molybdotransferase: moeA (lmo4a_1051).

Tetrahydrofolate biosynthesis, GTP => THF (module M00126, partly present)
Step 1: GTP => Formamidopyrimidine nucleoside triphosphate. GTP + H2O <=> Formamidopyrimidine nucleoside triphosphate (R00428, EC 3.5.4.16). Catalysed by GTP cyclohydrolase IA: folE (lmo4a_1990).
Step 2: Formamidopyrimidine nucleoside triphosphate => 2,5-Diaminopyrimidine nucleoside triphosphate. Formamidopyrimidine nucleoside triphosphate + H2O <=> 2,5-Diaminopyrimidine nucleoside triphosphate + Formate (R05046, EC 3.5.4.16). Catalysed by GTP cyclohydrolase IA: folE.
Step 3: 2,5-Diaminopyrimidine nucleoside triphosphate <=> 2,5-Diamino-6-(5'-triphosphoryl-3',4'-trihydroxy-2'-oxopentyl)-amino-4-oxopyrimidine (R05048, EC 3.5.4.16). Catalysed by GTP cyclohydrolase IA: folE.
Step 4: 2,5-Diamino-6-(5'-triphosphoryl-3',4'-trihydroxy-2'-oxopentyl)-amino-4-oxopyrimidine => 7,8-Dihydroneopterin 3'-triphosphate. 7,8-Dihydroneopterin 3'-triphosphate + H2O <=> 2,5-Diamino-6-(5'-triphosphoryl-3',4'-trihydroxy-2'-oxopentyl)-amino-4-oxopyrimidine (R04639, EC 3.5.4.16). Catalysed by GTP cyclohydrolase IA: folE.
Step 5: 7,8-Dihydroneopterin 3'-triphosphate => Dihydroneopterin phosphate. Reaction R04638. No gene is listed for this step.
Step 6: Dihydroneopterin phosphate => 7,8-Dihydroneopterin. Reaction R04621. No gene is listed for this step.
Step 7: 7,8-Dihydroneopterin => 6-(Hydroxymethyl)-7,8-dihydropterin. 7,8-Dihydroneopterin <=> Glycolaldehyde + 6-(Hydroxymethyl)-7,8-dihydropterin (R03504, EC 4.1.2.25). Catalysed by 7,8-dihydroneopterin aldolase/epimerase/oxygenase: folB (lmo4a_0241).
Step 8: 6-(Hydroxymethyl)-7,8-dihydropterin => 6-Hydroxymethyl-7,8-dihydropterin diphosphate. ATP + 6-(Hydroxymethyl)-7,8-dihydropterin <=> AMP + 6-Hydroxymethyl-7,8-dihydropterin diphosphate (R03503, EC 2.7.6.3). Catalysed by 2-amino-4-hydroxy-6-hydroxymethyldihydropteridine diphosphokinase: folK (lmo4a_0242).
Step 9: From the product of step 7: 6-(Hydroxymethyl)-7,8-dihydropterin => Dihydropteroate. 6-(Hydroxymethyl)-7,8-dihydropterin + 4-Aminobenzoate <=> Dihydropteroate + H2O (R03066, EC 2.5.1.15). Catalysed by dihydropteroate synthase: folP (lmo4a_0240).
Step 10: From the product of step 8: 6-Hydroxymethyl-7,8-dihydropterin diphosphate => Dihydropteroate. 6-Hydroxymethyl-7,8-dihydropterin diphosphate + 4-Aminobenzoate <=> Diphosphate + Dihydropteroate (R03067, EC 2.5.1.15). Catalysed by dihydropteroate synthase: folP.
Step 11: Dihydropteroate => Dihydrofolate. ATP + Dihydropteroate + L-Glutamate <=> ADP + Orthophosphate + Dihydrofolate (R02237, EC 6.3.2.12, 6.3.2.17). Catalysed by dihydrofolate synthase / folylpolyglutamate synthase: folC (lmo4a_1607).
Step 12: Dihydrofolate <=> Tetrahydrofolate. Tetrahydrofolate + NAD+ <=> Dihydrofolate + NADH + H+ (R00936, EC 1.5.1.3). Catalysed by dihydrofolate reductase: folA (lmo4a_1931). Alternatively: Tetrahydrofolate + NADP+ <=> Dihydrofolate + NADPH + H+ (R00939, EC 1.5.1.3). Catalysed by dihydrofolate reductase: folA.

Further reactions
* 7,8-Dihydroneopterin => 7,8-Dihydroxanthopterin. 7,8-Dihydroneopterin + Oxygen <=> 7,8-Dihydroxanthopterin + Formate + Glycolaldehyde (R11037, EC 1.13.11.81). Catalysed by 7,8-dihydroneopterin aldolase/epimerase/oxygenase: folB.
* 7,8-Dihydroneopterin <=> 7,8-Dihydromonapterin (R11073, EC 5.1.99.8). Catalysed by 7,8-dihydroneopterin aldolase/epimerase/oxygenase: folB.
* Dihydrofolate <=> Folate. Dihydrofolate + NAD+ <=> Folate + NADH + H+ (R02235, EC 1.5.1.3). Catalysed by dihydrofolate reductase: folA.
* Folate => Tetrahydrofolate. Tetrahydrofolate + 2 NAD+ <=> Folate + 2 NADH + 2 H+ (R00937, EC 1.5.1.3). Catalysed by dihydrofolate reductase: folA.
* Tetrahydrofolate <=> THF-L-glutamate. ATP + Tetrahydrofolate + L-Glutamate <=> ADP + Orthophosphate + THF-L-glutamate (R00942, EC 6.3.2.17). Catalysed by dihydrofolate synthase / folylpolyglutamate synthase: folC.
* Folate => Tetrahydrofolate. Tetrahydrofolate + 2 NADP+ <=> Folate + 2 NADPH + 2 H+ (R00940, EC 1.5.1.3). Catalysed by dihydrofolate reductase: folA.
* Dihydrofolate <=> Folate. Dihydrofolate + NADP+ <=> Folate + NADPH + H+ (R02236, EC 1.5.1.3). Catalysed by dihydrofolate reductase: folA.
* 7,8-Dihydrobiopterin => Tetrahydrobiopterin. Tetrahydrobiopterin + NADP+ <=> 7,8-Dihydrobiopterin + NADPH + H+ (R11765, EC 1.5.1.3). Catalysed by dihydrofolate reductase: folA.
* Molybdoenzyme molybdenum cofactor => Guanylyl molybdenum cofactor. Molybdoenzyme molybdenum cofactor + GTP <=> Guanylyl molybdenum cofactor + Diphosphate (R11581, EC 2.7.7.77). Catalysed by molybdenum cofactor guanylyltransferase: mobA (lmo4a_1047).
* Chorismate => 4-Amino-4-deoxychorismate. Chorismate + L-Glutamine <=> 4-Amino-4-deoxychorismate + L-Glutamate (R01716, EC 2.6.1.85). Catalysed by para-aminobenzoate synthetase / 4-amino-4-deoxychorismate lyase: pabB (lmo4a_2813).
* 4-Amino-4-deoxychorismate => 4-Aminobenzoate. 4-Amino-4-deoxychorismate <=> 4-Aminobenzoate + Pyruvate (R05553, EC 4.1.3.38). Catalysed by para-aminobenzoate synthetase / 4-amino-4-deoxychorismate lyase: pabB.
* THF-polyglutamate <=> THF-polyglutamate. ATP + THF-polyglutamate(n) + L-Glutamate <=> ADP + Orthophosphate + THF-polyglutamate(n+1) (R04241, EC 6.3.2.17). Catalysed by dihydrofolate synthase / folylpolyglutamate synthase: folC.

Compounds on the reference map, across all species
GTP; Tetrahydrofolate; 5-Phospho-alpha-D-ribose 1-diphosphate; 4-Hydroxybenzoate; Chorismate; Glycolaldehyde; Dihydrobiopterin; Tetrahydrobiopterin; Dihydrofolate; Folate; 4-Aminobenzoate; Sepiapterin; Dihydropteroate; 5,6,7,8-Tetrahydromethanopterin; 6-(Hydroxymethyl)-7,8-dihydropterin; 2,5-Diamino-6-(5-phospho-D-ribosylamino)pyrimidin-4(3H)-one; Pyrimidodiazepine; 7,8-Dihydrobiopterin; THF-polyglutamate; 6-Pyruvoyltetrahydropterin; 6-Lactoyl-5,6,7,8-tetrahydropterin; 6-Hydroxymethyl-7,8-dihydropterin diphosphate; 7,8-Dihydroneopterin; 7,8-Dihydroneopterin 3'-triphosphate; Formamidopyrimidine nucleoside triphosphate; 2,5-Diaminopyrimidine nucleoside triphosphate; Molybdopterin; Dihydroneopterin phosphate; Neopterin; 7,8-Dihydromethanopterin; 2,5-Diamino-6-(5'-triphosphoryl-3',4'-trihydroxy-2'-oxopentyl)-amino-4-oxopyrimidine; Biopterin; THF-L-glutamate; 4-Amino-4-deoxychorismate; 4a-Hydroxytetrahydrobiopterin; 7-Cyano-7-carbaguanine; 7-Aminomethyl-7-carbaguanine; Molybdoenzyme molybdenum cofactor; Precursor Z; Tetrahydrosarcinapterin; Adenylated molybdopterin; Guanylyl molybdenum cofactor; 6-Carboxy-5,6,7,8-tetrahydropterin; 7-Carboxy-7-carbaguanine; L-threo-Tetrahydrobiopterin; 4-(beta-D-Ribofuranosyl)aniline 5'-phosphate; N-[(7,8-Dihydropterin-6-yl)methyl]-4-(beta-D-ribofuranosyl)aniline 5'-phosphate; 7,8-Dihydroneopterin 2'-phosphate; 7,8-Dihydroneopterin 2',3'-cyclic phosphate; 5,6,7,8-Tetrahydromonapterin; 7,8-Dihydromonapterin; 7,8-Dihydroxanthopterin; 7,8-Dihydromonapterin 3'-triphosphate; 4-(beta-D-Ribofuranosyl)phenol 5'-phosphate; (8S)-3',8-Cyclo-7,8-dihydroguanosine 5'-triphosphate; Cytidylyl molybdenum cofactor; Thio-molybdenum cofactor; 6-(1'-Hydroxy-2'-oxopropyl)-tetrahydropterin

Modules complete in this genome
* Molybdenum cofactor biosynthesis, GTP => molybdenum cofactor (M00880)

Related pathways
* Purine metabolism; Benzoate degradation; Phenylalanine, tyrosine and tryptophan biosynthesis; One carbon pool by folate; Methane metabolism
